SRR9220104.asm1 (Gibbons-Lab/2021_microbiome_course_data): Nicotinate and nicotinamide metabolism
Organism: an organism or community that the file does not name
3 reactions and 2 genes.
The model file names no subsystems; reactions are grouped by the subsystem or pathway that their identifiers have in BiGG, VMH, KEGG or MetaCyc, so a group may be only a fragment of its pathway.

1. L-aspartate oxidase (ASPO2), EC 1.4.1.21
   L-Aspartate + NAD+ -> 2 H+ + Iminoaspartate + NADH  (cytosol)
   Genes: k141_510_14

2. L-aspartate oxidase (ASPO2y), EC 1.4.1.21
   L-Aspartate + NADP+ -> 2 H+ + Iminoaspartate + NADPH  (cytosol)
   Genes: k141_510_14

3. NAPRTase (rev) (NAPRT), EC 2.4.2.11
   H+ + Nicotinate + 5-Phospho-alpha-D-ribose 1-diphosphate <-> Nicotinate D-ribonucleotide + Diphosphate  (cytosol)
   Genes: k141_441_249

Genes: k141_510_14, k141_441_249